One subsystem of AGORA2 Bacillus thuringiensis IBL 4222, a genome-scale metabolic model of Bacillus thuringiensis IBL 4222, version 2.01: 21 reactions and 17 genes.

1. Carbamoyl-Phosphate Synthase (Glutamine-Hydrolysing), EC 6.3.5.5
   2 ATP + L-glutamine + H2O + Bicarbonate => 2 ADP + Carbamoyl phosphate + L-glutamate + 2 H+ + phosphate  (cytosol)
   Genes: 527020.3.1112_4.peg or 527020.3.1113_1.peg
   Rhea 18636; KEGG R00575; MetaNetX MNXR96485

2. aspartate carbamoyltransferase, EC 2.1.3.2
   L-aspartate + Carbamoyl phosphate => N-Carbamoyl-L-aspartate + H+ + phosphate  (cytosol)
   Genes: 527020.3.1110_5.peg
   Rhea 20016; KEGG R01397; MetaNetX MNXR96080

3. Dihydroorotase, EC 3.5.2.3
   (S)-dihydroorotate + H2O <=> N-Carbamoyl-L-aspartate + H+  (cytosol)
   Genes: 527020.3.1111_6.peg
   Rhea 24299; KEGG R01993; MetaNetX MNXR97428

4. CTP Synthase (Glutamine), EC 6.3.4.2
   ATP + L-glutamine + H2O + UTP => ADP + CTP + L-glutamate + 2 H+ + phosphate  (cytosol)
   Genes: 527020.3.4051_19.peg
   Rhea 26429; KEGG R00573; MetaNetX MNXR96945

5. Orotidine-5-phosphate pyrophosphate phosphoribosyltransferase, EC 2.4.2.10
   Orotate + 5-Phospho-alpha-D-ribose 1-diphosphate => Orotidine 5-phosphate + Diphosphate  (cytosol)
   Genes: 527020.3.1117_13.peg
   MetaNetX MNXR69599

6. Orotidine-5-Phosphate Decarboxylase, EC 4.1.1.23
   H+ + Orotidine 5-phosphate => CO2 + UMP  (cytosol)
   Genes: 527020.3.1116_14.peg
   Rhea 11599; KEGG R00965; MetaNetX MNXR102190

7. Uridine Kinase (ATP:Uridine), EC 2.7.1.213, 2.7.1.48
   ATP + Uridine => ADP + H+ + UMP  (cytosol)
   Genes: BTHUR0014_RS20520 or (BTHUR0014_RS13665 or BTHUR0014_RS13830)
   KEGG R00964; MetaNetX MNXR105162

8. cytidine kinase (dCTP:Cytidine), EC 2.7.1.48
   Cytidine + dCTP => CMP + dCDP + H+  (cytosol)
   Genes: BTHUR0014_RS20520
   MetaNetX MNXR73903

9. cytidine kinase (dUTP:Cytidine), EC 2.7.1.48
   Cytidine + dUTP => CMP + dUDP + H+  (cytosol)
   Genes: BTHUR0014_RS20520
   MetaNetX MNXR73904

10. cytidine kinase (dATP:Cytidine), EC 2.7.1.48
   Cytidine + dATP => CMP + dADP + H+  (cytosol)
   Genes: BTHUR0014_RS20520
   MetaNetX MNXR59265

11. cytidine kinase (dGTP:Cytidine), EC 2.7.1.48
   Cytidine + dGTP => CMP + dGDP + H+  (cytosol)
   Genes: BTHUR0014_RS20520
   MetaNetX MNXR73843

12. cytidine kinase (dTTP:Cytidine), EC 2.7.1.48
   Cytidine + dTTP => CMP + dTDP + H+  (cytosol)
   Genes: BTHUR0014_RS20520
   MetaNetX MNXR73844

13. uridine kinase (GTP:Uridine), EC 2.7.1.48
   GTP + Uridine => GDP + H+ + UMP  (cytosol)
   Genes: BTHUR0014_RS20520 or (BTHUR0014_RS13830 or BTHUR0014_RS13665)
   KEGG R00968; MetaNetX MNXR105163

14. uridine kinase (ITP:Uridine), EC 2.7.1.48
   ITP(3-) + Uridine => H+ + IDP(3-) + UMP  (cytosol)
   Genes: BTHUR0014_RS20520 or (BTHUR0014_RS13665 or BTHUR0014_RS13830)
   KEGG R00970; MetaNetX MNXR105164

15. uridine kinase (UTP:Uridine), EC 2.7.1.48
   Uridine + UTP => H+ + UDP + UMP  (cytosol)
   Genes: BTHUR0014_RS20520
   MetaNetX MNXR73712

16. uridine kinase (dCTP:Uridine), EC 2.7.1.48
   dCTP + Uridine => dCDP + H+ + UMP  (cytosol)
   Genes: BTHUR0014_RS20520
   MetaNetX MNXR73895

17. uridine kinase (dUTP:Uridine), EC 2.7.1.48
   dUTP + Uridine => dUDP + H+ + UMP  (cytosol)
   Genes: BTHUR0014_RS20520
   MetaNetX MNXR73896

18. uridine kinase (dATP:Uridine), EC 2.7.1.48
   dATP + Uridine => dADP + H+ + UMP  (cytosol)
   Genes: BTHUR0014_RS20520
   MetaNetX MNXR59266

19. uridine kinase (dGTP:Uridine), EC 2.7.1.48
   dGTP + Uridine => dGDP + H+ + UMP  (cytosol)
   Genes: BTHUR0014_RS20520
   MetaNetX MNXR73814

20. uridine kinase (dTTP:Uridine), EC 2.7.1.48
   dTTP + Uridine => dTDP + H+ + UMP  (cytosol)
   Genes: BTHUR0014_RS20520
   MetaNetX MNXR73845

21. yUMP synthetase, EC 4.2.1.70
   alpha-D-Ribose 5-phosphate + uracil <=> H2O + Pseudouridine 5-phosphate  (cytosol)
   Genes: ((BTHUR0014_RS02290 or BTHUR0014_RS00670 or BTHUR0014_RS21190) and BTHUR0014_RS17630) or unknown genes and BTHUR0014_RS21940 and BTHUR0014_RS17775 and BTHUR0014_RS06970)
   MetaNetX MNXR70083

Genes: 527020.3.1110_5.peg, 527020.3.1112_4.peg, 527020.3.1113_1.peg, 527020.3.4051_19.peg, 527020.3.1111_6.peg, 527020.3.1116_14.peg, 527020.3.1117_13.peg, BTHUR0014_RS20520, BTHUR0014_RS13665, BTHUR0014_RS13830, BTHUR0014_RS02290, BTHUR0014_RS00670, BTHUR0014_RS21190, BTHUR0014_RS17630, BTHUR0014_RS21940, BTHUR0014_RS17775, BTHUR0014_RS06970

Subsystem: Pyrimidine synthesis